Metabolic pathways - Duncaniella sp. C9 (part 1 of 3)
KEGG pathway duq01100
Organism: Duncaniella sp. C9 (Prokaryotes > Bacteria > Bacteroidota > Duncaniella)
Projected from a reference pathway through KEGG orthologs, so not all of it need apply to this organism.
Only part of this genome's gene assignments is listed here.
Class: Pathway map

[Fatty acid biosynthesis, elongation (module M00083, complete in this genome)]
Step 1: Acetyl-[acyl-carrier protein] + Malonyl-[acyl-carrier protein] <=> Acetoacetyl-[acp]. Acetyl-[acyl-carrier protein] + Malonyl-[acyl-carrier protein] <=> Acetoacetyl-[acp] + CO2 + Acyl-carrier protein (R04355, EC 2.3.1.179). Catalysed by 3-oxoacyl-[acyl-carrier-protein] synthase II: fabF (E7745_00830).
Step 2: Acetoacetyl-[acp] <=> (3R)-3-Hydroxybutanoyl-[acyl-carrier protein]. (3R)-3-Hydroxybutanoyl-[acyl-carrier protein] + NADP+ <=> Acetoacetyl-[acp] + NADPH + H+ (R04533, EC 1.1.1.100). Catalysed by 3-oxoacyl-[acyl-carrier protein] reductase: fabG (E7745_10305).
Step 3: (3R)-3-Hydroxybutanoyl-[acyl-carrier protein] <=> But-2-enoyl-[acyl-carrier protein]. Reaction R04428.
Step 4: But-2-enoyl-[acyl-carrier protein] <=> Butyryl-[acp]. Reaction R04429 or R04430.
Step 5: Butyryl-[acp] + Malonyl-[acyl-carrier protein] <=> 3-Oxohexanoyl-[acp]. Butyryl-[acp] + Malonyl-[acyl-carrier protein] <=> 3-Oxohexanoyl-[acp] + CO2 + Acyl-carrier protein (R04952, EC 2.3.1.179). Catalysed by 3-oxoacyl-[acyl-carrier-protein] synthase II: fabF.
Step 6: 3-Oxohexanoyl-[acp] <=> (3R)-3-Hydroxyhexanoyl-[acyl-carrier protein]. (3R)-3-Hydroxyhexanoyl-[acyl-carrier protein] + NADP+ <=> 3-Oxohexanoyl-[acp] + NADPH + H+ (R04953, EC 1.1.1.100). Catalysed by 3-oxoacyl-[acyl-carrier protein] reductase: fabG.
Step 7: (3R)-3-Hydroxyhexanoyl-[acyl-carrier protein] <=> trans-Hex-2-enoyl-[acp]. Reaction R04954.
Step 8: trans-Hex-2-enoyl-[acp] <=> Hexanoyl-[acp]. Reaction R04955 or R04956.
Step 9: Hexanoyl-[acp] + Malonyl-[acyl-carrier protein] <=> 3-Oxooctanoyl-[acp]. Hexanoyl-[acp] + Malonyl-[acyl-carrier protein] <=> 3-Oxooctanoyl-[acp] + CO2 + Acyl-carrier protein (R04957, EC 2.3.1.179). Catalysed by 3-oxoacyl-[acyl-carrier-protein] synthase II: fabF.
Step 10: 3-Oxooctanoyl-[acp] <=> (3R)-3-Hydroxyoctanoyl-[acyl-carrier protein]. (3R)-3-Hydroxyoctanoyl-[acyl-carrier protein] + NADP+ <=> 3-Oxooctanoyl-[acp] + NADPH + H+ (R04536, EC 1.1.1.100). Catalysed by 3-oxoacyl-[acyl-carrier protein] reductase: fabG.
Step 11: (3R)-3-Hydroxyoctanoyl-[acyl-carrier protein] <=> trans-Oct-2-enoyl-[acp]. Reaction R04537.
Step 12: trans-Oct-2-enoyl-[acp] <=> Octanoyl-[acp]. Reaction R04958 or R04959.
Step 13: Octanoyl-[acp] + Malonyl-[acyl-carrier protein] <=> 3-Oxodecanoyl-[acp]. Octanoyl-[acp] + Malonyl-[acyl-carrier protein] <=> 3-Oxodecanoyl-[acp] + CO2 + Acyl-carrier protein (R04960, EC 2.3.1.179). Catalysed by 3-oxoacyl-[acyl-carrier-protein] synthase II: fabF.
Step 14: 3-Oxodecanoyl-[acp] <=> (3R)-3-Hydroxydecanoyl-[acyl-carrier protein]. (3R)-3-Hydroxydecanoyl-[acyl-carrier protein] + NADP+ <=> 3-Oxodecanoyl-[acp] + NADPH (R04534, EC 1.1.1.100). Catalysed by 3-oxoacyl-[acyl-carrier protein] reductase: fabG.
Step 15: (3R)-3-Hydroxydecanoyl-[acyl-carrier protein] <=> trans-Dec-2-enoyl-[acp]. Reaction R04535.
Step 16: trans-Dec-2-enoyl-[acp] <=> Decanoyl-[acp]. Reaction R04961 or R04962.
Step 17: Decanoyl-[acp] + Malonyl-[acyl-carrier protein] <=> 3-Oxododecanoyl-[acp]. Decanoyl-[acp] + Malonyl-[acyl-carrier protein] <=> 3-Oxododecanoyl-[acp] + CO2 + Acyl-carrier protein (R04963, EC 2.3.1.179). Catalysed by 3-oxoacyl-[acyl-carrier-protein] synthase II: fabF.
Step 18: 3-Oxododecanoyl-[acp] <=> (3R)-3-Hydroxydodecanoyl-[acyl-carrier protein]. (3R)-3-Hydroxydodecanoyl-[acyl-carrier protein] + NADP+ <=> 3-Oxododecanoyl-[acp] + NADPH + H+ (R04964, EC 1.1.1.100). Catalysed by 3-oxoacyl-[acyl-carrier protein] reductase: fabG.
Step 19: (3R)-3-Hydroxydodecanoyl-[acyl-carrier protein] <=> trans-Dodec-2-enoyl-[acp]. Reaction R04965.
Step 20: trans-Dodec-2-enoyl-[acp] <=> Dodecanoyl-[acyl-carrier protein]. Reaction R04724 or R04725.
Step 21: Dodecanoyl-[acyl-carrier protein] + Malonyl-[acyl-carrier protein] <=> 3-Oxotetradecanoyl-[acp]. Dodecanoyl-[acyl-carrier protein] + Malonyl-[acyl-carrier protein] <=> 3-Oxotetradecanoyl-[acp] + CO2 + Acyl-carrier protein (R04726, EC 2.3.1.179). Catalysed by 3-oxoacyl-[acyl-carrier-protein] synthase II: fabF.
Step 22: 3-Oxotetradecanoyl-[acp] <=> (3R)-3-Hydroxytetradecanoyl-[acyl-carrier protein]. (3R)-3-Hydroxytetradecanoyl-[acyl-carrier protein] + NADP+ <=> 3-Oxotetradecanoyl-[acp] + NADPH + H+ (R04566, EC 1.1.1.100). Catalysed by 3-oxoacyl-[acyl-carrier protein] reductase: fabG.
Step 23: (3R)-3-Hydroxytetradecanoyl-[acyl-carrier protein] <=> trans-Tetradec-2-enoyl-[acp]. Reaction R04568.
Step 24: trans-Tetradec-2-enoyl-[acp] <=> Tetradecanoyl-[acp]. Reaction R04966 or R04967.
Step 25: Tetradecanoyl-[acp] + Malonyl-[acyl-carrier protein] <=> 3-Oxohexadecanoyl-[acp]. Tetradecanoyl-[acp] + Malonyl-[acyl-carrier protein] <=> 3-Oxohexadecanoyl-[acp] + CO2 + Acyl-carrier protein (R04968, EC 2.3.1.179). Catalysed by 3-oxoacyl-[acyl-carrier-protein] synthase II: fabF.
Step 26: 3-Oxohexadecanoyl-[acp] <=> (3R)-3-Hydroxypalmitoyl-[acyl-carrier protein]. (3R)-3-Hydroxypalmitoyl-[acyl-carrier protein] + NADP+ <=> 3-Oxohexadecanoyl-[acp] + NADPH + H+ (R04543, EC 1.1.1.100). Catalysed by 3-oxoacyl-[acyl-carrier protein] reductase: fabG.
Step 27: (3R)-3-Hydroxypalmitoyl-[acyl-carrier protein] <=> trans-Hexadec-2-enoyl-[acp]. Reaction R04544.
Step 28: trans-Hexadec-2-enoyl-[acp] <=> Hexadecanoyl-[acp]. Reaction R04969 or R04970.

[Valine/isoleucine biosynthesis, pyruvate => valine / 2-oxobutanoate => isoleucine (module M00019, complete in this genome)]
Step 1: Pyruvate <=> (S)-2-Acetolactate. (S)-2-Acetolactate + CO2 <=> 2 Pyruvate (R00226, EC 2.2.1.6). Catalysed by acetolactate synthase I/II/III large subunit: ilvB (E7745_05775); acetolactate synthase I/III small subunit: ilvN (E7745_05770).
Step 2: (S)-2-Acetolactate <=> 3-Hydroxy-3-methyl-2-oxobutanoic acid (R05071, EC 1.1.1.86). Catalysed by ketol-acid reductoisomerase: ilvC (E7745_05760).
Step 3: 3-Hydroxy-3-methyl-2-oxobutanoic acid => (R)-2,3-Dihydroxy-3-methylbutanoate. (R)-2,3-Dihydroxy-3-methylbutanoate + NADP+ <=> 3-Hydroxy-3-methyl-2-oxobutanoic acid + NADPH + H+ (R04440, EC 1.1.1.86). Catalysed by ketol-acid reductoisomerase: ilvC.
  Alternative to steps 2-3: (S)-2-Acetolactate => (R)-2,3-Dihydroxy-3-methylbutanoate. (R)-2,3-Dihydroxy-3-methylbutanoate + NADP+ <=> (S)-2-Acetolactate + NADPH + H+ (R04439, EC 1.1.1.86). Catalysed by ketol-acid reductoisomerase: ilvC.
Step 4: (R)-2,3-Dihydroxy-3-methylbutanoate <=> 3-Methyl-2-oxobutanoic acid. (R)-2,3-Dihydroxy-3-methylbutanoate <=> 3-Methyl-2-oxobutanoic acid + H2O (R04441, EC 4.2.1.9). Catalysed by dihydroxy-acid dehydratase: ilvD (E7745_05780).
Step 5: 3-Methyl-2-oxobutanoic acid <=> L-Valine. Reaction R01214.
Step 6: New starting compound: 2-Oxobutanoate <=> (S)-2-Aceto-2-hydroxybutanoate. Pyruvate + 2-Oxobutanoate <=> (S)-2-Aceto-2-hydroxybutanoate + CO2 (R08648, EC 2.2.1.6). Catalysed by acetolactate synthase I/II/III large subunit: ilvB; acetolactate synthase I/III small subunit: ilvN.
Step 7: (S)-2-Aceto-2-hydroxybutanoate <=> (R)-3-Hydroxy-3-methyl-2-oxopentanoate (R05069, EC 1.1.1.86). Catalysed by ketol-acid reductoisomerase: ilvC.
Step 8: (R)-3-Hydroxy-3-methyl-2-oxopentanoate => (R)-2,3-Dihydroxy-3-methylpentanoate. (R)-2,3-Dihydroxy-3-methylpentanoate + NADP+ <=> (R)-3-Hydroxy-3-methyl-2-oxopentanoate + NADPH + H+ (R05068, EC 1.1.1.86). Catalysed by ketol-acid reductoisomerase: ilvC.
Step 9: (R)-2,3-Dihydroxy-3-methylpentanoate <=> (S)-3-Methyl-2-oxopentanoic acid. (R)-2,3-Dihydroxy-3-methylpentanoate <=> (S)-3-Methyl-2-oxopentanoic acid + H2O (R05070, EC 4.2.1.9). Catalysed by dihydroxy-acid dehydratase: ilvD.
Step 10: (S)-3-Methyl-2-oxopentanoic acid <=> L-Isoleucine. Reaction R02199.

[Histidine biosynthesis, PRPP => histidine (module M00026, complete in this genome)]
Step 1: 5-Phospho-alpha-D-ribose 1-diphosphate <=> 1-(5-Phospho-D-ribosyl)-ATP. Reaction R01071.
Step 2: 1-(5-Phospho-D-ribosyl)-ATP <=> Phosphoribosyl-AMP. Reaction R04035.
Step 3: Phosphoribosyl-AMP <=> 5-(5-Phospho-D-ribosylaminoformimino)-1-(5-phosphoribosyl)-imidazole-4-carboxamide. Reaction R04037.
Step 4: 5-(5-Phospho-D-ribosylaminoformimino)-1-(5-phosphoribosyl)-imidazole-4-carboxamide <=> N-(5'-Phospho-D-1'-ribulosylformimino)-5-amino-1-(5''-phospho-D-ribosyl)-4-imidazolecarboxamide (R04640, EC 5.3.1.16). Catalysed by phosphoribosylformimino-5-aminoimidazole carboxamide ribotide isomerase: hisA (E7745_07750).
Step 5: N-(5'-Phospho-D-1'-ribulosylformimino)-5-amino-1-(5''-phospho-D-ribosyl)-4-imidazolecarboxamide <=> D-erythro-1-(Imidazol-4-yl)glycerol 3-phosphate. N-(5'-Phospho-D-1'-ribulosylformimino)-5-amino-1-(5''-phospho-D-ribosyl)-4-imidazolecarboxamide + L-Glutamine <=> D-erythro-1-(Imidazol-4-yl)glycerol 3-phosphate + 1-(5'-Phosphoribosyl)-5-amino-4-imidazolecarboxamide + L-Glutamate (R04558, EC 4.3.2.10). Catalysed by imidazole glycerol-phosphate synthase subunit HisF: hisF (E7745_08250); imidazole glycerol-phosphate synthase subunit HisH: hisH (E7745_07755).
Step 6: D-erythro-1-(Imidazol-4-yl)glycerol 3-phosphate <=> 3-(Imidazol-4-yl)-2-oxopropyl phosphate. D-erythro-1-(Imidazol-4-yl)glycerol 3-phosphate <=> 3-(Imidazol-4-yl)-2-oxopropyl phosphate + H2O (R03457, EC 4.2.1.19). Catalysed by imidazoleglycerol-phosphate dehydratase / histidinol-phosphatase: hisB (E7745_07760).
Step 7: 3-(Imidazol-4-yl)-2-oxopropyl phosphate <=> L-Histidinol phosphate. L-Histidinol phosphate + 2-Oxoglutarate <=> 3-(Imidazol-4-yl)-2-oxopropyl phosphate + L-Glutamate (R03243, EC 2.6.1.9). Catalysed by histidinol-phosphate aminotransferase: hisC (E7745_07765).
Step 8: L-Histidinol phosphate <=> L-Histidinol. L-Histidinol phosphate + H2O <=> L-Histidinol + Orthophosphate (R03013, EC 3.1.3.15). Catalysed by imidazoleglycerol-phosphate dehydratase / histidinol-phosphatase: hisB; histidinol-phosphatase (PHP family): E7745_10360.
Step 9: L-Histidinol <=> L-Histidinal. L-Histidinol + NAD+ <=> L-Histidinal + NADH + H+ (R03012, EC 1.1.1.23). Catalysed by histidinol dehydrogenase: hisD (E7745_07770).
Step 10: L-Histidinal <=> L-Histidine. L-Histidinal + H2O + NAD+ <=> L-Histidine + NADH + H+ (R01163, EC 1.1.1.23). Catalysed by histidinol dehydrogenase: hisD.

[PreQ1 biosynthesis, GTP => 7-Aminomethyl-7-deazaguanine (module M00988, complete in this genome)]
Step 1: GTP <=> Formamidopyrimidine nucleoside triphosphate. GTP + H2O <=> Formamidopyrimidine nucleoside triphosphate (R00428, EC 3.5.4.16). Catalysed by GTP cyclohydrolase IA: folE (E7745_10415).
Step 2: Formamidopyrimidine nucleoside triphosphate <=> 2,5-Diaminopyrimidine nucleoside triphosphate. Formamidopyrimidine nucleoside triphosphate + H2O <=> 2,5-Diaminopyrimidine nucleoside triphosphate + Formate (R05046, EC 3.5.4.16). Catalysed by GTP cyclohydrolase IA: folE.
Step 3: 2,5-Diaminopyrimidine nucleoside triphosphate <=> 2,5-Diamino-6-(5'-triphosphoryl-3',4'-trihydroxy-2'-oxopentyl)-amino-4-oxopyrimidine (R05048, EC 3.5.4.16). Catalysed by GTP cyclohydrolase IA: folE.
Step 4: 2,5-Diamino-6-(5'-triphosphoryl-3',4'-trihydroxy-2'-oxopentyl)-amino-4-oxopyrimidine <=> 7,8-Dihydroneopterin 3'-triphosphate. 7,8-Dihydroneopterin 3'-triphosphate + H2O <=> 2,5-Diamino-6-(5'-triphosphoryl-3',4'-trihydroxy-2'-oxopentyl)-amino-4-oxopyrimidine (R04639, EC 3.5.4.16). Catalysed by GTP cyclohydrolase IA: folE.
Step 5: 7,8-Dihydroneopterin 3'-triphosphate <=> 6-Carboxy-5,6,7,8-tetrahydropterin. Reaction R09959.
Step 6: 6-Carboxy-5,6,7,8-tetrahydropterin <=> 7-Carboxy-7-carbaguanine. Reaction R10002.
Step 7: 7-Carboxy-7-carbaguanine <=> 7-Cyano-7-carbaguanine. 2 ATP + Ammonia + 7-Carboxy-7-carbaguanine <=> 2 AMP + 2 Diphosphate + 7-Cyano-7-carbaguanine (R09978, EC 6.3.4.20). Catalysed by 7-cyano-7-deazaguanine synthase: queC (E7745_13260).
Step 8: 7-Cyano-7-carbaguanine <=> 7-Aminomethyl-7-carbaguanine. 7-Aminomethyl-7-carbaguanine + 2 NADP+ <=> 7-Cyano-7-carbaguanine + 2 NADPH + 2 H+ (R07605, EC 1.7.1.13). Catalysed by 7-cyano-7-deazaguanine reductase: queF (E7745_13255).

[Gluconeogenesis, oxaloacetate => fructose-6P (module M00003, complete in this genome)]
Step 1: Oxaloacetate <=> Phosphoenolpyruvate. ATP + Oxaloacetate <=> ADP + Phosphoenolpyruvate + CO2 (R00341, EC 4.1.1.49). Catalysed by phosphoenolpyruvate carboxykinase (ATP): pckA (E7745_02955).
Step 2: Phosphoenolpyruvate <=> 2-Phospho-D-glycerate. Reaction R00658.
Step 3: 2-Phospho-D-glycerate <=> 3-Phospho-D-glycerate (R01518, EC 5.4.2.11, 5.4.2.12). Catalysed by 2,3-bisphosphoglycerate-dependent phosphoglycerate mutase: gpmA (E7745_07215); 2,3-bisphosphoglycerate-independent phosphoglycerate mutase: E7745_06450.
Step 4: 3-Phospho-D-glycerate <=> 3-Phospho-D-glyceroyl phosphate. Reaction R01512.
Step 5: 3-Phospho-D-glyceroyl phosphate <=> D-Glyceraldehyde 3-phosphate. D-Glyceraldehyde 3-phosphate + Orthophosphate + NAD+ <=> 3-Phospho-D-glyceroyl phosphate + NADH + H+ (R01061, EC 1.2.1.12). Catalysed by glyceraldehyde 3-phosphate dehydrogenase (phosphorylating): gap (E7745_07080).
Step 6: D-Glyceraldehyde 3-phosphate <=> Glycerone phosphate. Reaction R01015.
Step 7: Glycerone phosphate + D-Glyceraldehyde 3-phosphate <=> D-Fructose 1,6-bisphosphate. Reaction R01068.
Step 8: D-Fructose 1,6-bisphosphate <=> D-Fructose 6-phosphate. D-Fructose 1,6-bisphosphate + H2O <=> D-Fructose 6-phosphate + Orthophosphate (R00762, EC 3.1.3.11). Catalysed by fructose-1,6-bisphosphatase III: E7745_11415.

[Pyruvate oxidation, pyruvate => acetyl-CoA (module M00307, complete in this genome)]
Step 1: Pyruvate + Thiamin diphosphate => 2-(alpha-Hydroxyethyl)thiamine diphosphate. Pyruvate + Thiamin diphosphate <=> 2-(alpha-Hydroxyethyl)thiamine diphosphate + CO2 (R00014, EC 2.2.1.6). Catalysed by acetolactate synthase I/II/III large subunit: ilvB; acetolactate synthase I/III small subunit: ilvN.
Step 2: 2-(alpha-Hydroxyethyl)thiamine diphosphate + Enzyme N6-(lipoyl)lysine => [Dihydrolipoyllysine-residue acetyltransferase] S-acetyldihydrolipoyllysine + Thiamin diphosphate. Reaction R03270.
Step 3: [Dihydrolipoyllysine-residue acetyltransferase] S-acetyldihydrolipoyllysine => Acetyl-CoA + Enzyme N6-(dihydrolipoyl)lysine. Reaction R02569.
  Alternative to steps 1-3: Pyruvate <=> Acetyl-CoA. Pyruvate + CoA + NAD+ <=> Acetyl-CoA + CO2 + NADH + H+ (R00209, EC 1.2.1.104). Catalysed by dihydrolipoyl dehydrogenase: lpdA (E7745_10605). Alternatively: 2 Reduced ferredoxin + Acetyl-CoA + CO2 + 2 H+ <=> 2 Oxidized ferredoxin + Pyruvate + CoA (R01196, EC 1.2.7.1, 1.2.7.11). Catalysed by 2-oxoglutarate/2-oxoacid ferredoxin oxidoreductase subunit alpha: E7745_02215; pyruvate-ferredoxin/flavodoxin oxidoreductase: nifJ (E7745_02880), nifJ (E7745_11555). Alternatively: Pyruvate + CoA + Oxidized flavodoxin <=> Acetyl-CoA + CO2 + Reduced flavodoxin (R10866, EC 1.2.8.1). Catalysed by pyruvate-ferredoxin/flavodoxin oxidoreductase: nifJ.
Step 4: Enzyme N6-(dihydrolipoyl)lysine <=> Enzyme N6-(lipoyl)lysine. Enzyme N6-(dihydrolipoyl)lysine + NAD+ <=> Enzyme N6-(lipoyl)lysine + NADH + H+ (R07618, EC 1.8.1.4). Catalysed by dihydrolipoyl dehydrogenase: lpdA.

[Biotin biosynthesis, pimeloyl-ACP/CoA => biotin (module M00123, complete in this genome)]
Step 1: Pimeloyl-[acyl-carrier protein] <=> 8-Amino-7-oxononanoate. Reaction R10124.
Step 2: New starting compound: Pimeloyl-CoA <=> 8-Amino-7-oxononanoate. Reaction R03210.
Step 3: 8-Amino-7-oxononanoate <=> 7,8-Diaminononanoate. S-Adenosyl-L-methionine + 8-Amino-7-oxononanoate <=> S-Adenosyl-4-methylthio-2-oxobutanoate + 7,8-Diaminononanoate (R03231, EC 2.6.1.62). Catalysed by adenosylmethionine---8-amino-7-oxononanoate aminotransferase: bioA (E7745_03995).
Step 4: 7,8-Diaminononanoate <=> Dethiobiotin. ATP + 7,8-Diaminononanoate + CO2 <=> ADP + Orthophosphate + Dethiobiotin (R03182, EC 6.3.3.3). Catalysed by dethiobiotin synthetase: bioD (E7745_04010).
Step 5: Dethiobiotin <=> Biotin. Dethiobiotin + Sulfur donor + 2 S-Adenosyl-L-methionine + 2 e- + 2 H+ <=> Biotin + 2 L-Methionine + 2 5'-Deoxyadenosine (R01078, EC 2.8.1.6). Catalysed by biotin synthase: bioB (E7745_02685).

[Isoleucine biosynthesis, pyruvate => 2-oxobutanoate (module M00535, complete in this genome)]
Step 1: Pyruvate <=> (R)-2-Methylmalate. Reaction R07399.
Step 2: (R)-2-Methylmalate <=> 2-Methylmaleate. (R)-2-Methylmalate <=> 2-Methylmaleate + H2O (R03896, EC 4.2.1.35). Catalysed by 3-isopropylmalate/(R)-2-methylmalate dehydratase large subunit: leuC (E7745_04940); 3-isopropylmalate/(R)-2-methylmalate dehydratase small subunit: leuD (E7745_04935).
Step 3: 2-Methylmaleate <=> D-erythro-3-Methylmalate. 2-Methylmaleate + H2O <=> D-erythro-3-Methylmalate (R03898, EC 4.2.1.35). Catalysed by 3-isopropylmalate/(R)-2-methylmalate dehydratase large subunit: leuC; 3-isopropylmalate/(R)-2-methylmalate dehydratase small subunit: leuD.
Step 4: D-erythro-3-Methylmalate <=> 2-Oxobutanoate. 2-Oxobutanoate + CO2 + NADH + H+ <=> D-erythro-3-Methylmalate + NAD+ (R00994, EC 1.1.1.85). Catalysed by 3-isopropylmalate dehydrogenase: leuB (E7745_04925).

[Leucine biosynthesis, 2-oxoisovalerate => 2-oxoisocaproate (module M00432, complete in this genome)]
Step 1: 3-Methyl-2-oxobutanoic acid + Acetyl-CoA <=> alpha-Isopropylmalate. Reaction R01213.
Step 2: alpha-Isopropylmalate => (2R,3S)-3-Isopropylmalate. alpha-Isopropylmalate <=> 2-Isopropylmaleate + H2O (R03968, EC 4.2.1.33). Catalysed by 3-isopropylmalate/(R)-2-methylmalate dehydratase large subunit: leuC; 3-isopropylmalate/(R)-2-methylmalate dehydratase small subunit: leuD. Then: (2R,3S)-3-Isopropylmalate <=> 2-Isopropylmaleate + H2O (R04001, EC 4.2.1.33). Catalysed by 3-isopropylmalate/(R)-2-methylmalate dehydratase large subunit: leuC; 3-isopropylmalate/(R)-2-methylmalate dehydratase small subunit: leuD.
Step 3: (2R,3S)-3-Isopropylmalate <=> 4-Methyl-2-oxopentanoate. (2R,3S)-3-Isopropylmalate + NAD+ <=> (2S)-2-Isopropyl-3-oxosuccinate + NADH + H+ (R04426, EC 1.1.1.85). Catalysed by 3-isopropylmalate dehydrogenase: leuB. Then: 4-Methyl-2-oxopentanoate + CO2 <=> (2S)-2-Isopropyl-3-oxosuccinate (R01652). Non-enzymatic.

[dTDP-L-Rha biosynthesis, Glc-1P => dTDP-L-Rha (module M00793, complete in this genome)]
Step 1: D-Glucose 1-phosphate <=> dTDP-glucose. Reaction R02328.
Step 2: dTDP-glucose <=> dTDP-4-oxo-6-deoxy-D-glucose. Reaction R06513.
Step 3: dTDP-4-oxo-6-deoxy-D-glucose <=> dTDP-4-dehydro-beta-L-rhamnose (R06514, EC 5.1.3.13). Catalysed by dTDP-4-dehydrorhamnose 3,5-epimerase: rfbC (E7745_07170).
Step 4: dTDP-4-dehydro-beta-L-rhamnose <=> dTDP-L-rhamnose. dTDP-L-rhamnose + NADP+ <=> dTDP-4-dehydro-beta-L-rhamnose + NADPH + H+ (R02777, EC 1.1.1.133). Catalysed by dTDP-4-dehydrorhamnose reductase: rfbD (E7745_07165).

[GDP-L-Fuc biosynthesis, L-Fuc => GDP-L-Fuc (module M01001, complete in this genome)]
Step 1: L-Fucose <=> L-Fucose 1-phosphate. ATP + L-Fucose <=> ADP + L-Fucose 1-phosphate (R03161, EC 2.7.1.52). Catalysed by fucokinase / fucose-1-phosphate guanylyltransferase: fkp (E7745_13175).
Step 2: L-Fucose 1-phosphate <=> GDP-L-fucose. GTP + L-Fucose 1-phosphate <=> Diphosphate + GDP-L-fucose (R01951, EC 2.7.7.30). Catalysed by fucokinase / fucose-1-phosphate guanylyltransferase: fkp.

[Methionine biosynthesis, aspartate => homoserine => methionine (module M00017, partly present)]
Step 1: L-Aspartate <=> 4-Phospho-L-aspartate. ATP + L-Aspartate <=> ADP + 4-Phospho-L-aspartate (R00480, EC 2.7.2.4). Catalysed by bifunctional aspartokinase / homoserine dehydrogenase 1: thrA (E7745_06445).
Step 2: 4-Phospho-L-aspartate <=> L-Aspartate 4-semialdehyde. Reaction R02291.
Step 3: L-Aspartate 4-semialdehyde <=> L-Homoserine. L-Homoserine + NAD+ <=> L-Aspartate 4-semialdehyde + NADH + H+ (R01773, EC 1.1.1.3). Catalysed by bifunctional aspartokinase / homoserine dehydrogenase 1: thrA. Alternatively: L-Homoserine + NADP+ <=> L-Aspartate 4-semialdehyde + NADPH + H+ (R01775, EC 1.1.1.3). Catalysed by bifunctional aspartokinase / homoserine dehydrogenase 1: thrA.
Step 4: L-Homoserine <=> O-Succinyl-L-homoserine. Succinyl-CoA + L-Homoserine <=> CoA + O-Succinyl-L-homoserine (R01777, EC 2.3.1.46). Catalysed by homoserine O-acetyltransferase/O-succinyltransferase: metX (E7745_13230).
Step 5: O-Succinyl-L-homoserine <=> L-Cystathionine. Reaction R03260.
Step 6: From the product of step 3: L-Homoserine <=> O-Phospho-L-homoserine. Reaction R01771.
Step 7: O-Phospho-L-homoserine <=> L-Cystathionine. Reaction R13363.
Step 8: L-Cystathionine <=> L-Homocysteine. Reaction R01286.
Step 9: L-Homocysteine <=> L-Methionine. 5-Methyltetrahydrofolate + L-Homocysteine <=> Tetrahydrofolate + L-Methionine (R00946, EC 2.1.1.13). Catalysed by 5-methyltetrahydrofolate--homocysteine methyltransferase: metH (E7745_03660).

[UDP-MurNAc biosynthesis, Fru-6P => UDP-MurNAc (module M00995, partly present)]
Step 1: D-Fructose 6-phosphate <=> D-Glucosamine 6-phosphate. L-Glutamine + D-Fructose 6-phosphate <=> L-Glutamate + D-Glucosamine 6-phosphate (R00768, EC 2.6.1.16). Catalysed by glutamine---fructose-6-phosphate transaminase (isomerizing): glmS (E7745_02495), glmS (E7745_09510).
Step 2: D-Glucosamine 6-phosphate <=> alpha-D-Glucosamine 1-phosphate. Reaction R02060.
Step 3: alpha-D-Glucosamine 1-phosphate <=> N-Acetyl-alpha-D-glucosamine 1-phosphate. Reaction R05332.
Step 4: N-Acetyl-alpha-D-glucosamine 1-phosphate <=> UDP-N-acetyl-alpha-D-glucosamine. Reaction R00416.
Step 5: UDP-N-acetyl-alpha-D-glucosamine <=> UDP-N-acetyl-3-(1-carboxyvinyl)-D-glucosamine. Phosphoenolpyruvate + UDP-N-acetyl-alpha-D-glucosamine <=> UDP-N-acetyl-3-(1-carboxyvinyl)-D-glucosamine + Orthophosphate (R00660, EC 2.5.1.7). Catalysed by UDP-N-acetylglucosamine 1-carboxyvinyltransferase: murA (E7745_09700).
Step 6: UDP-N-acetyl-3-(1-carboxyvinyl)-D-glucosamine <=> UDP-N-acetylmuramate. UDP-N-acetylmuramate + NAD+ <=> UDP-N-acetyl-3-(1-carboxyvinyl)-D-glucosamine + NADH + H+ (R03191, EC 1.3.1.98). Catalysed by UDP-N-acetylmuramate dehydrogenase: murB (E7745_09705). Alternatively: UDP-N-acetylmuramate + NADP+ <=> UDP-N-acetyl-3-(1-carboxyvinyl)-D-glucosamine + NADPH + H+ (R03192, EC 1.3.1.98). Catalysed by UDP-N-acetylmuramate dehydrogenase: murB.

[Guanine ribonucleotide biosynthesis, IMP => GDP,GTP (module M00050, partly present)]
Step 1: IMP <=> Xanthosine 5'-phosphate. IMP + NAD+ + H2O <=> Xanthosine 5'-phosphate + NADH + H+ (R01130, EC 1.1.1.205). Catalysed by IMP dehydrogenase: guaB (E7745_07645).
Step 2: Xanthosine 5'-phosphate <=> GMP. ATP + Xanthosine 5'-phosphate + Ammonia <=> AMP + Diphosphate + GMP (R01230, EC 6.3.5.2). Catalysed by GMP synthase (glutamine-hydrolysing): guaA (E7745_04800). Alternatively: ATP + Xanthosine 5'-phosphate + L-Glutamine + H2O <=> AMP + Diphosphate + GMP + L-Glutamate (R01231, EC 6.3.5.2). Catalysed by GMP synthase (glutamine-hydrolysing): guaA.
Step 3: GMP <=> GDP. Reaction R00332.
Step 4: GDP <=> GTP. Reaction R00330.

[NAD biosynthesis, aspartate => quinolinate => NAD (module M00115, partly present)]
Step 1: L-Aspartate <=> Iminoaspartate. L-Aspartate + Oxygen <=> Iminoaspartate + Hydrogen peroxide (R00481, EC 1.4.3.16). Catalysed by L-aspartate oxidase: nadB (E7745_04235).
Step 2: Iminoaspartate <=> Quinolinate. Quinolinate + 2 H2O + Orthophosphate <=> Iminoaspartate + Glycerone phosphate (R04292, EC 2.5.1.72). Catalysed by quinolinate synthase: nadA (E7745_03195).
